Phenylalanine, tyrosine and tryptophan biosynthesis in Clostridium sp. CAG:58
Subsystem of 1262824.0 (lanl/friendlyNets), a genome-scale metabolic model of Clostridium sp. CAG:58. It holds 14 reactions and 9 genes.
The model file names no subsystems; reactions are grouped by the subsystem or pathway that their identifiers have in BiGG, VMH, KEGG or MetaCyc, so a group may be only a fragment of its pathway.

- Shikimate + NADP <=> 3-Dehydroshikimate + NADPH + H+ in the cytosol. Shikimate:NADP+ 3-oxidoreductase (EC 1.1.1.25, 1.1.1.282), encoded by CDC45864.1.
- NAD + Shikimate <=> NADH + H+ + 3-Dehydroshikimate in the cytosol. shikimate:NAD+ 3-oxidoreductase (EC 1.1.1.-, 1.1.1.282), encoded by CDC45864.1.
- Quinate + NAD <=> NADH + H+ + 5-Dehydroquinate in the cytosol. L-quinate:NAD+ 3-oxidoreductase (EC 1.1.1.24, 1.1.1.282), encoded by CDC45864.1.
- 5-Dehydroquinate => H2O + 3-Dehydroshikimate in the cytosol. 3-Dehydroquinate hydro-lyase (EC 4.2.1.10), encoded by CDC47212.1.
- NADP + Quinate <=> NADPH + H+ + 5-Dehydroquinate in the cytosol. L-quinate:NADP+ 3-oxidoreductase (EC 1.1.1.282), encoded by CDC45864.1.
- H2O + Phosphoenolpyruvate + D-Erythrose4-phosphate => Phosphate + DAHP in the cytosol. Phosphoenolpyruvate:D-erythrose-4-phosphate C-(1-carboxyvinyl)transferase (phosphate hydrolysing, 2-carboxy-2-oxoethyl-forming) (EC 2.5.1.54, 4.1.2.15), encoded by CDC49226.1 and CDC46790.1.
- DAHP => 5-Dehydroquinate + Phosphate in the cytosol. 2-Dehydro-3-deoxy-D-arabino-heptonate 7-phosphate phosphate-lyase (cyclyzing) (EC 4.2.3.4), encoded by CDC50052.1.
- ATP + Shikimate => ADP + H+ + 3-phosphoshikimate in the cytosol. ATP:shikimate 3-phosphotransferase (EC 2.7.1.71), no gene assigned.
- 3-phosphoshikimate + Phosphoenolpyruvate <=> Phosphate + 5-O--1-Carboxyvinyl-3-phosphoshikimate in the cytosol. Phosphoenolpyruvate:3-phosphoshikimate 5-O-(1-carboxyvinyl)-transferase (EC 2.5.1.19), encoded by CDC50093.1.
- 5-O--1-Carboxyvinyl-3-phosphoshikimate => Phosphate + Chorismate in the cytosol. 5-O-(1-Carboxyvinyl)-3-phosphoshikimate phosphate-lyase (chorismate-forming) (EC 4.2.3.5), encoded by CDC49283.1.
- Chorismate => Prephenate in the cytosol. Chorismate pyruvatemutase (EC 5.4.99.5), encoded by CDC45151.1 or CDC45151.1.
- Prephenate + NAD => p-hydroxyphenylpyruvate + NADH + CO2 in the cytosol. Prephenate:NAD+ oxidoreductase(decarboxylating) (EC 1.3.1.12), encoded by CDC50094.1 or CDC50093.1.
- NADP + Prephenate => NADPH + CO2 + p-hydroxyphenylpyruvate in the cytosol. Prephenate:NADP+ oxidoreductase(decarboxylating) (EC 1.3.1.13), encoded by CDC50094.1.
- H+ + Prephenate => Phenylpyruvate + H2O + CO2 in the cytosol. prephenate hydro-lyase (decarboxylating; phenylpyruvate-forming) (EC 4.2.1.51, 4.2.1.91), encoded by CDC45151.1 or CDC45151.1.